Peptidoglycan biosynthesis in Streptococcus agalactiae
Subsystem of 1311.983 (emmamglass/Bacterial_Pathogens_GENRE_Database), a genome-scale metabolic model of Streptococcus agalactiae. It holds 11 reactions and 22 genes.
The model file names no subsystems; reactions are grouped by the subsystem or pathway that their identifiers have in BiGG, VMH, KEGG or MetaCyc, so a group may be only a fragment of its pathway.
Identifiers like ccg:CCASEI_00800 are KEGG genes, often of other species, which seem to stand in for this genome's matching genes.

reaction | equation | compartment | EC | gene rule | PMID
[Poly-N-Acetyl-D-Glucosaminyl-(1->4)-(N-Acetyl-D-Muramoylpentapeptide)]-Diphosphoundecaprenol:[N-Acetyl-D-Glucosaminyl-(1->4)-N-Acetyl-D-Muramoylpentapeptide]-Diphosphoundecaprenol Polysaccharidetransferase | Bactoprenyl diphosphate → Undecaprenyl-diphospho-N-acetylmuramoyl--N-acetylglucosamine-L-ala-D-glu-meso-2-6-diaminopimeloyl-D-ala-D-ala | cytosol | 2.4.1.129 | ccg:CCASEI_00800 or cpy:Cphy_1337 or dps:DP2417 or aer:AERYTH_16515 or aci:ACIAD2234 or dol:Dole_0908 | -
Udp-N-Acetyl-D-Glucosamine:Undecaprenyl-Diphospho-N-Acetylmuramoyl-L-Alanyl-Gamma-D-Glutamyl-Meso-2,6-Diaminopimeloyl-D-Alanyl-D-Alanine 4-Beta-N-Acetylglucosaminlytransferase | Undecaprenyl-diphospho-N-acetylmuramoyl-L-alanyl-D-glutamyl-meso-2-6-diaminopimeloyl-D-alanyl-D-alanine + UDP-N-acetylglucosamine ⇌ Undecaprenyl-diphospho-N-acetylmuramoyl--N-acetylglucosamine-L-ala-D-glu-meso-2-6-diaminopimeloyl-D-ala-D-ala + UDP | cytosol | 2.4.1.227 | sag:SAG0476 | -
Undecaprenyl-diphosphate phosphohydrolase | Bactoprenyl diphosphate + H2O → Undecaprenylphosphate + Phosphate + 2 H+ | cytosol | 3.6.1.27 | sagm:BSA_14830 or lsg:lse_1999 or sag:SAG0138 or psed:DM292_00360 | -
Udpmurac(Oyl-L-Ala-D-Gamma-Glu-L-Lys-D-Ala-D-Ala):Undecaprenyl-Phosphate Phospho-N-Acetylmuramoyl-Pentapeptide-Transferase | UDPMurAc(oyl-L-Ala-D-gamma-Glu-L-Lys-D-Ala-D-Ala) + Undecaprenylphosphate ⇌ MurAc(oyl-L-Ala-D-gamma-Glu-L-Lys-D-Ala-D-Ala)-diphospho- undecaprenol + UMP | cytosol | 2.7.8.13 | sag:SAG0288 | -
Udp-N-Acetylmuramoyl-L-Alanyl-Gamma-D-Glutamyl-Meso-2,6-Diaminopimeloyl-D-Alanyl-D-Alanine:Undecaprenyl-Phosphate Phospho-N-Acetylmuramoyl-Pentapeptide-Transferase | Undecaprenylphosphate + UDP-N-acetylmuramoyl-L-alanyl-D-glutamyl-6-carboxy-L-lysyl-D-alanyl- D-alanine ⇌ UMP + Undecaprenyl-diphospho-N-acetylmuramoyl-L-alanyl-D-glutamyl-meso-2-6-diaminopimeloyl-D-alanyl-D-alanine | cytosol | 2.7.8.13 | sag:SAG0288 | -
Udp-N-Acetyl-D-Glucosamine:N-Acetyl-Alpha-D-Muramyl(Oyl-L-Ala-Gamma-D-Glu-L-Lys-D-Ala-D-Ala)-Diphosphoundecaprenol 4-Beta-N-Acetylglucosaminlytransferase | MurAc(oyl-L-Ala-D-gamma-Glu-L-Lys-D-Ala-D-Ala)-diphospho- undecaprenol + UDP-N-acetylglucosamine ⇌ Undecaprenyl-diphospho-N-acetylmuramoyl-(N-acetylglucosamine)-L-alanyl-gamma-D-glutamyl-L-lysyl-D-alanyl-D-alanine + UDP | cytosol | 2.4.1.227 | sag:SAG0476 | -
L-alanyl-tRNA:undecaprenyl-diphospho-N-acetylmuramoyl-(N-acetylglucosamine)-L-alanyl-gamma-D-glutamyl-L-lysyl-D-alanyl-D-alanine N6-alanyltransferase | Undecaprenyl-diphospho-N-acetylmuramoyl-(N-acetylglucosamine)-L-alanyl-gamma-D-glutamyl-L-lysyl-D-alanyl-D-alanine + L-Alanyl-tRNA ⇌ Undecaprenyl-diphospho-N-acetylmuramoyl-(N-acetylglucosamine)-L-alanyl-gamma-D-glutamyl-L-lysyl-(L-alanyl)-D-alanyl-D-alanine + H+ + tRNA(Ala) | cytosol | 2.3.2.10 | sag:SAG0509 or sag:SAG0510 | -
L-alanyl-tRNA:undecaprenyl-diphospho-N-acetylmuramoyl-(N-acetylglucosamine)-L-alanyl-gamma-D-glutamyl-L-lysyl-(L-alanyl)-D-alanyl-D-alanine alanyltransferase | L-Alanyl-tRNA + Undecaprenyl-diphospho-N-acetylmuramoyl-(N-acetylglucosamine)-L-alanyl-gamma-D-glutamyl-L-lysyl-(L-alanyl)-D-alanyl-D-alanine ⇌ Undecaprenyl-diphospho-N-acetylmuramoyl-(N-acetylglucosamine)-L-alanyl-gamma-D-glutamyl-L-lysyl-(L-alanyl-L-alanyl)-D-alanyl-D-alanine + tRNA(Ala) + H+ | cytosol | 2.3.2.- | san:gbs1419 or sag:SAG0508 | -
ATP:undecaprenol phosphotransferase | Undecaprenol + ATP → ADP + H+ + Undecaprenylphosphate | cytosol | 2.7.1.66 | san:gbs1561 | -
Udp-N-Acetylmuramoyl-L-Alanyl-D-Glutamate:L-Lysine Gamma-Ligase (Adp-Forming) | ATP + L-Lysine + UDP-N-acetylmuramoyl-L-alanyl-D-glutamate → UDP-N-acetylmuramoyl-L-alanyl-D-glutamyl-L-lysine + ADP + Phosphate + H+ | cytosol | 6.3.2.7 | sak:SAK_1424 | -
Udp-N-Acetylmuramoyl-L-Alanyl-D-Glutamyl-L-Lysine:Alanyl-D-Alanine Ligase (Adp-Forming) | UDP-N-acetylmuramoyl-L-alanyl-D-glutamyl-L-lysine + ATP + Ala-Ala ⇌ UDP-N-acetylmuramoyl-L-alanyl-D-glutamyl-L-lysyl-D-alanyl-D-alanine + ADP + Phosphate + H+ | cytosol | 6.3.2.10 | halk:CUU95_12670 or sag:SAG0768 or hmo:HM1_1592 or slac:SKTS_14590 | -

Genes: halk:CUU95_12670, sag:SAG0768, hmo:HM1_1592, slac:SKTS_14590, san:gbs1419, sag:SAG0508, ccg:CCASEI_00800, cpy:Cphy_1337, dps:DP2417, aer:AERYTH_16515, aci:ACIAD2234, dol:Dole_0908, sag:SAG0476, sagm:BSA_14830, lsg:lse_1999, sag:SAG0138, psed:DM292_00360, sag:SAG0288, sag:SAG0509, sag:SAG0510, san:gbs1561, sak:SAK_1424